Cardiolipin Biosynthesis CL(18:0/18:1(9Z)/18:1(11Z)/20:4(5Z,8Z,11Z,14Z)) (SMP0028168, PW029045)

Organism: Homo sapiens
Category: Metabolic

Reactions and transport:
1. NADH + Dihydroxyacetone phosphate + Hydrogen Ion => NAD + Glycerol 3-phosphate; enzyme: Glycerol-3-phosphate dehydrogenase [NAD(+)], cytoplasmic (GPD1)
2. Stearoyl-CoA + Glycerol 3-phosphate => Coenzyme A + LPA(18:0/0:0); enzyme: Glycerol-3-phosphate acyltransferase 1, mitochondrial (GPAM)
3. LPA(18:0/0:0) + Oleoyl-CoA => Coenzyme A + PA(18:0/18:1(9Z)); enzyme: 1-acyl-sn-glycerol-3-phosphate acyltransferase epsilon (AGPAT5)
4. Cytidine triphosphate + PA(18:0/18:1(9Z)) => CDP-DG(18:0/18:1(9Z)) + Pyrophosphate; enzyme: Phosphatidate cytidylyltransferase 2 (CDS2); EC 2.7.7.41
5. CDP-DG(18:0/18:1(9Z)) + Glycerol 3-phosphate => Cytidine monophosphate + PGP(18:0/18:1(9Z)); enzyme: CDP-diacylglycerol--glycerol-3-phosphate 3-phosphatidyltransferase, mitochondrial (PGS1); EC 2.7.8.5
6. Water + PGP(18:0/18:1(9Z)) => PG(18:0/18:1(9Z)) + Phosphate; enzyme: Phosphatidylglycerophosphatase and protein-tyrosine phosphatase 1 (PTPMT1)
7. PG(18:0/18:1(9Z)) + CDP-DG(18:1(11Z)/20:4(5Z,8Z,11Z,14Z)) => Cytidine monophosphate + CL(18:0/18:1(9Z)/18:1(11Z)/20:4(5Z,8Z,11Z,14Z)); enzyme: Cardiolipin synthase (CRLS1)

Linked pathways:
Glycolysis via Dihydroxyacetone phosphate

Proteins:
Phosphatidate cytidylyltransferase 2 (CDS2, O95674); Cardiolipin synthase (CRLS1, Q9UJA2); CDP-diacylglycerol--glycerol-3-phosphate 3-phosphatidyltransferase, mitochondrial (PGS1, Q32NB8); Glycerol-3-phosphate acyltransferase 1, mitochondrial (GPAM, Q9HCL2); Glycerol-3-phosphate dehydrogenase [NAD(+)], cytoplasmic (GPD1, P21695); Phosphatidylglycerophosphatase and protein-tyrosine phosphatase 1 (PTPMT1, Q8WUK0); 1-acyl-sn-glycerol-3-phosphate acyltransferase epsilon (AGPAT5, Q9NUQ2)

Metabolites:
CDP-DG(18:0/18:1(9Z)); CDP-DG(18:1(11Z)/20:4(5Z,8Z,11Z,14Z)); CL(18:0/18:1(9Z)/18:1(11Z)/20:4(5Z,8Z,11Z,14Z)); Coenzyme A; Cytidine monophosphate; Cytidine triphosphate; Dihydroxyacetone phosphate; Glycerol 3-phosphate; Hydrogen Ion; LPA(18:0/0:0); NAD; NADH; Oleoyl-CoA; PA(18:0/18:1(9Z)); PG(18:0/18:1(9Z)); PGP(18:0/18:1(9Z)); Phosphate; Pyrophosphate; Stearoyl-CoA; Water

Description:
Cardiolipin (CL) is an important component of the inner mitochondrial membrane where it constitutes about 20% of the total lipid composition. It is essential for the optimal function of numerous enzymes that are involved in mitochondrial energy metabolism. (Wikipedia) Cardiolipin biosynthesis occurs mainly in the mitochondria, but there also exists an alternative synthesis route for CDP-diacylglycerol that takes place in the endoplasmic reticulum. This second route may supplement this pathway. All membrane-localized enzymes are coloured dark green in the image. First, dihydroxyacetone phosphate (or glycerone phosphate) from glycolysis is used by the cytosolic enzyme glycerol-3-phosphate dehydrogenase [NAD(+)] to synthesize sn-glycerol 3-phosphate. Second, the mitochondrial outer membrane enzyme glycerol-3-phosphate acyltransferase esterifies an acyl-group to the sn-1 position of sn-glycerol 3-phosphate to form 1-acyl-sn-glycerol 3-phosphate (lysophosphatidic acid or LPA). Third, the enzyme 1-acyl-sn-glycerol-3-phosphate acyltransferase converts LPA into phosphatidic acid (PA or 1,2-diacyl-sn-glycerol 3-phosphate) by esterifying an acyl-group to the sn-2 position of the glycerol backbone. PA is then transferred to the inner mitochondrial membrane to continue cardiolipin synthesis. Fourth, magnesium-dependent phosphatidate cytidylyltransferase catalyzes the conversion of PA into CDP-diacylglycerol. Fifth, CDP-diacylglycerol--glycerol-3-phosphate 3-phosphatidyltransferase synthesizes phosphatidylglycerophosphate (PGP). Sixth, phosphatidylglycerophosphatase and protein-tyrosine phosphatase dephosphorylates PGP to form phosphatidylglycerol (PG). Last, cardiolipin synthase catalyzes the synthesis of cardiolipin by transferring a phosphatidyl group from a second CDP-diacylglycerol to PG. It requires a divalent metal cation cofactor.

References:
PMID 16678169, PMID 21173190, PMID 22409430, PMID 18238778, PMID 16460752, PMID 24549054, PMID 7772607, PMID 14702039, PMID 17974005